AGORA2 Enterococcus faecium VAN 327: Citric acid cycle
Organism: Enterococcus faecium VAN 327
7 reactions and 6 genes.

1. Malate Dehydrogenase (MDH), EC 1.1.1.299, 1.1.1.37
   L-malate + NAD+ ⇌ H+ + NADH + Oxaloacetate  (cytosol)
   Genes: 1169279.3.1275_38.peg or 1169279.3.2586_38.peg
   Rhea 21435; KEGG R00342; MetaNetX MNXR101439

2. phosphoenolpyruvate carboxykinase (PPCKr), EC 4.1.1.49
   ATP + Oxaloacetate ⇌ ADP + CO2 + Phosphoenolpyruvate  (cytosol)
   Genes: WQ1_RS05665
   MetaNetX MNXR4383

3. malic enzyme (NAD) (ME1), EC 1.1.1.38
   L-malate + NAD+ → CO2 + NADH + Pyruvate  (cytosol)
   Genes: WQ1_RS06690
   MetaNetX MNXR3470

4. fumarate reductase (FRD2), EC 1.3.99.1
   Fumarate + Menaquinol 8 → Menaquinone 8 + Succinate  (cytosol)
   Genes: 1169279.3.664_22.peg
   MetaNetX MNXR26704

5. succinate dehydrogenase (SUCD1), EC 1.3.5.2
   FAD + Succinate ⇌ FADH2 + Fumarate  (cytosol)
   Genes: WQ1_RS06530
   MetaNetX MNXR82874

6. fumarate reductase (FRD3), EC 1.3.99.1
   2-Demethylmenaquinol 8 + Fumarate → 2-Demethylmenaquinone 8 + Succinate  (cytosol)
   Genes: 1169279.3.664_22.peg
   MetaNetX MNXR69006

7. fumarate reductase (FRD7), EC 1.3.99.1
   Fumarate + Ubiquinol-8 → Ubiquinone-8 + Succinate  (cytosol)